Pathway: Pantothenate and CoA biosynthesis - Synechocystis sp. PCC 6803 PCC-N
KEGG pathway sys00770
Organism: Synechocystis sp. PCC 6803 PCC-N (Prokaryotes > Bacteria > Cyanobacteriota > Synechocystis)
Projected from a reference pathway through KEGG orthologs, so not all of it need apply to this organism.
Class: Metabolism > Metabolism of cofactors and vitamins

Coenzyme A biosynthesis, pantothenate => CoA (module M00120, complete in this genome):
1) Pantothenate => D-4'-Phosphopantothenate. ATP + Pantothenate <=> ADP + D-4'-Phosphopantothenate (R03018, EC 2.7.1.33). Catalysed by type III pantothenate kinase: slr0812 (SYNPCCN_1544).
2) D-4'-Phosphopantothenate => (R)-4'-Phosphopantothenoyl-L-cysteine. CTP + D-4'-Phosphopantothenate + L-Cysteine <=> CMP + Diphosphate + (R)-4'-Phosphopantothenoyl-L-cysteine (R04231, EC 6.3.2.5). Catalysed by phosphopantothenoylcysteine decarboxylase / phosphopantothenate---cysteine ligase: dfp (SYNPCCN_1367).
3) (R)-4'-Phosphopantothenoyl-L-cysteine => Pantetheine 4'-phosphate. (R)-4'-Phosphopantothenoyl-L-cysteine <=> Pantetheine 4'-phosphate + CO2 (R03269, EC 4.1.1.36). Catalysed by phosphopantothenoylcysteine decarboxylase / phosphopantothenate---cysteine ligase: dfp.
4) Pantetheine 4'-phosphate <=> Dephospho-CoA. ATP + Pantetheine 4'-phosphate <=> Diphosphate + Dephospho-CoA (R03035, EC 2.7.7.3). Catalysed by pantetheine-phosphate adenylyltransferase: coaD (SYNPCCN_2573).
5) Dephospho-CoA => CoA. ATP + Dephospho-CoA <=> ADP + CoA (R00130, EC 2.7.1.24). Catalysed by dephospho-CoA kinase: slr0553 (SYNPCCN_2908).

Pantothenate biosynthesis, valine/L-aspartate => pantothenate (module M00119, partly present):
1) L-Valine <=> 3-Methyl-2-oxobutanoic acid. L-Valine + 2-Oxoglutarate <=> 3-Methyl-2-oxobutanoic acid + L-Glutamate (R01214, EC 2.6.1.42). Catalysed by branched-chain amino acid aminotransferase: ilvE (SYNPCCN_2827).
2) 3-Methyl-2-oxobutanoic acid => 2-Dehydropantoate. 5,10-Methylenetetrahydrofolate + 3-Methyl-2-oxobutanoic acid + H2O <=> Tetrahydrofolate + 2-Dehydropantoate (R01226, EC 2.1.2.11). Catalysed by 3-methyl-2-oxobutanoate hydroxymethyltransferase: panB (SYNPCCN_2848).
3) 2-Dehydropantoate <=> (R)-Pantoate. Reaction R02472. No gene is listed for this step.
4) New starting compound: L-Aspartate => beta-Alanine. L-Aspartate <=> beta-Alanine + CO2 (R00489, EC 4.1.1.11). Catalysed by aspartate 1-decarboxylase: panD (SYNPCCN_2504).
5) (R)-Pantoate + beta-Alanine => Pantothenate. ATP + (R)-Pantoate + beta-Alanine <=> AMP + Diphosphate + Pantothenate (R02473, EC 6.3.2.1). Catalysed by pantoate ligase / CMP/dCMP kinase: panC_kcy (SYNPCCN_1589).

Further reactions:
* 3-Aminopropanal => beta-Alanine. 3-Aminopropanal + NAD+ + H2O <=> beta-Alanine + NADH + H+ (R00904, EC 1.2.1.3). Catalysed by aldehyde dehydrogenase (NAD+): slr0091 (SYNPCCN_2600).
* CoA + Apo-[acyl-carrier protein] => Acyl-carrier protein + Adenosine 3',5'-bisphosphate. CoA + Apo-[acyl-carrier protein] <=> Adenosine 3',5'-bisphosphate + Acyl-carrier protein (R01625, EC 2.7.8.-). Catalysed by 4'-phosphopantetheinyl transferase: hetI (SYNPCCN_2361).
* Pyruvate => (S)-2-Acetolactate. (S)-2-Acetolactate + CO2 <=> 2 Pyruvate (R00226, EC 2.2.1.6). Catalysed by acetolactate synthase I/II/III large subunit: ilvG (SYNPCCN_1400), ilvB (SYNPCCN_1407); acetolactate synthase I/III small subunit: ilvN (SYNPCCN_2310).
* (S)-2-Acetolactate => (R)-2,3-Dihydroxy-3-methylbutanoate. (R)-2,3-Dihydroxy-3-methylbutanoate + NADP+ <=> (S)-2-Acetolactate + NADPH + H+ (R04439, EC 1.1.1.86). Catalysed by ketol-acid reductoisomerase: ilvC (SYNPCCN_2960).
* (R)-2,3-Dihydroxy-3-methylbutanoate => 3-Methyl-2-oxobutanoic acid. (R)-2,3-Dihydroxy-3-methylbutanoate <=> 3-Methyl-2-oxobutanoic acid + H2O (R04441, EC 4.2.1.9). Catalysed by dihydroxy-acid dehydratase: ilvD (SYNPCCN_3099).
* Pantetheine => Pantetheine 4'-phosphate. ATP + Pantetheine <=> ADP + Pantetheine 4'-phosphate (R02971, EC 2.7.1.33). Catalysed by type III pantothenate kinase: slr0812.
* N-((R)-Pantothenoyl)-L-cysteine => (R)-4'-Phosphopantothenoyl-L-cysteine. ATP + N-((R)-Pantothenoyl)-L-cysteine <=> ADP + (R)-4'-Phosphopantothenoyl-L-cysteine (R04391, EC 2.7.1.33). Catalysed by type III pantothenate kinase: slr0812.

Modules complete in this genome:
* Valine/isoleucine biosynthesis, pyruvate => valine / 2-oxobutanoate => isoleucine (M00019)
* Coenzyme A biosynthesis, pantothenate => CoA (M00120)
